AGORA 1.03 Grimontia hollisae CIP 101886: Methionine and cysteine metabolism
Organism: Grimontia hollisae CIP 101886
25 reactions and 23 genes.

reaction | equation | compartment | EC | gene rule | PMID
O-Acetyl-L-homoserine acetate-lyase | O-Acetyl-L-homoserine + Reduced thioredoxin + thiosulfate(2-) <=> acetate + H+ + L-homocysteine + Sulfite + Oxidized thioredoxin | cytosol | - | 675812.3.peg.3149 | -
cysteine synthase (Thiosulfate) | O-Acetyl-L-serine + Reduced thioredoxin + thiosulfate(2-) <=> acetate + L-cysteine + H+ + Sulfite + Oxidized thioredoxin | cytosol | - | 675812.3.peg.3449 | -
Cysteine Desulfhydrase | L-cysteine + H2O => Hydrogen sulfide + Ammonium + pyruvate | cytosol | 4.4.1.1, 4.4.1.28, 4.4.1.8 | g.2925.peg.1840 | -
O-acetylhomoserine (thiol)-lyase | O-Acetyl-L-homoserine + Hydrogen sulfide => acetate + H+ + L-homocysteine | cytosol | 2.5.1.49 | 675812.3.peg.3149 | -
Adenosylhomocysteinase | S-Adenosyl-L-homocysteine + H2O <=> Adenosine + L-homocysteine | cytosol | - | g.2925.peg.1746 | -
homocysteine S-methyltransferase | S-Adenosyl-L-methionine + L-homocysteine => S-Adenosyl-L-homocysteine + H+ + L-methionine | cytosol | 2.1.1, 2.1.1.10 | 675812.3.peg.2408 | -
Methyltransferase | 5 Methyltetrahydropteroyltri L glutamate + S-Adenosyl-L-homocysteine + H+ <=> S-Adenosyl-L-methionine + Tetrahydropteroyltri L glutamate | cytosol | - | g.2925.peg.2021 | -
S-adenosylhomocysteine nucleosidase reversible | S-Adenosyl-L-homocysteine + H2O <=> Adenine + S-Ribosyl-L-homocysteine | cytosol | 3.2.2.9 | g.2925.peg.1099 and g.2925.peg.1099 | -
S-ribosylhomocysteine cleavage enzyme | S-Ribosyl-L-homocysteine => 4,5-dihydroxy-2,3-pentanedione + L-homocysteine | cytosol | 4.4.1.21 | - | -
Homocysteine Methyltransferase | L-homocysteine + S-Methyl-L-methionine => H+ + 2 L-methionine | cytosol | 2.1.1.10 | g.2925.peg.1663 | -
Methionine Adenosyltransferase | ATP + H2O + L-methionine => S-Adenosyl-L-methionine + phosphate + Diphosphate | cytosol | 2.5.1.6 | g.2925.peg.3038 | -
Methionine Synthase | 5-Methyltetrahydrofolate + L-homocysteine => H+ + L-methionine + 5,6,7,8-Tetrahydrofolate | cytosol | 2.1.1.13 | 675812.3.peg.896 | -
5 methyltetrahydropteroyltriglutamate homocysteine S methyltransferase | 5 Methyltetrahydropteroyltri L glutamate + L-homocysteine => L-methionine + Tetrahydropteroyltri L glutamate | cytosol | - | 675812.3.peg.2982 | -
cysteine synthase | O-Acetyl-L-serine + Hydrogen sulfide => acetate + L-cysteine + H+ | cytosol | 2.5.1.47, 2.5.1.65 | 675812.3.peg.3449 | -
O-Acetyl-L-homoserine succinate-lyase (adding cysteine) | O-Acetyl-L-homoserine + L-cysteine => acetate + L-cystathionine + H+ | cytosol | 2.5.1.48 | 675812.3.peg.425 | -
cystathionine b-lyase | L-cystathionine + H2O => L-homocysteine + Ammonium + pyruvate | cytosol | 4.4.1.8 | 675812.3.peg.2223 or 675812.3.peg.2447 | -
O-succinylhomoserine lyase reversible | L-cysteine + O-Succinyl-L-homoserine <=> L-cystathionine + H+ + Succinate | cytosol | - | 675812.3.peg.425 | -
O-succinylhomoserine lyase (elimination), reversible | H2O + O-Succinyl-L-homoserine <=> 2-Oxobutanoate + H+ + Ammonium + Succinate | cytosol | 2.5.1.48, 4.2.99.9, 4.3.1 | g.2925.peg.2174 | -
O-succinylhomoserine lyase (H2S), irreversible | Hydrogen sulfide + O-Succinyl-L-homoserine => H+ + L-homocysteine + Succinate | cytosol | 2.5.1.-, 2.5.1.48 | 675812.3.peg.425 | -
sulfite reductase (NADPH2) | 3 H2O + Hydrogen sulfide + 3 NADP+ <=> 5 H+ + 3 NADPH + Sulfite | cytosol | 1.8.1.2 | g.2925.peg.1200 and g.2925.peg.1168 | -
homoserine O-succinyltransferase | L-homoserine + Succinyl-CoA => CoA + O-Succinyl-L-homoserine | cytosol | 2.3.1.46 | 675812.3.peg.898 | -
3-Mercaptopyruvate Sulfurtransferase | hydrogen cyanide + 3-mercaptopyruvate => H+ + pyruvate + thiocyanate | cytosol | 2.8.1.2 | g.2925.peg.2385 | -
RE3009C | Phosphoadenosine phosphosulfate + Reduced thioredoxin => 2 H+ + adenosine 3,5-bismonophosphate(4-) + Sulfite + Oxidized thioredoxin | cytosol | - | unknown gene and g.2925.peg.1731 | -
Serine acetyltransferase (EC 2.3.1.30) | Acetyl-CoA + L-serine => O-Acetyl-L-serine + CoA | cytosol | - | 675812.3.peg.451 | -
L-Serine Ammonia-Lyase Ec:4.3.1.17 | L-serine => Ammonium + pyruvate | cytosol | - | (g.2925.peg.529 or g.2925.peg.223) and (g.2925.peg.223 or g.2925.peg.529) | -